One subsystem of AGORA2 Streptococcus oralis SK313, a genome-scale metabolic model of Streptococcus oralis SK313, version 2.01: 17 reactions and 16 genes.

reaction | equation | compartment | EC | gene rule | PMID
2-dehydro-3-deoxy-D-gluconate-6-phosphate | 2-Dehydro-3-deoxy-D-gluconate 6-phosphate ⇌ Glyceraldehyde 3-phosphate + Pyruvate | cytosol | 4.1.2.14 | Streptococcus_oralis_SK313__.RAST.CDS.1917 and Streptococcus_oralis_SK313__.RAST.CDS.1917 | -
2-Deoxy-D-ribose-5-phosphate acetaldehyde-lyase | 2-deoxy-D-ribose 5-phosphate(2-) ⇌ Acetaldehyde + Glyceraldehyde 3-phosphate | cytosol | 4.1.2.4 | Streptococcus_oralis_SK313__.RAST.CDS.593 | -
Transketolase | alpha-D-Ribose 5-phosphate + D-xylulose 5-phosphate(2-) ⇌ Glyceraldehyde 3-phosphate + Sedoheptulose 7-phosphate | cytosol | 2.2.1.1 | Streptococcus_oralis_SK313__.RAST.CDS.2063 | -
Transketolase | D-Erythrose 4-phosphate + D-xylulose 5-phosphate(2-) ⇌ D-Fructose 6-phosphate + Glyceraldehyde 3-phosphate | cytosol | 2.2.1.1 | Streptococcus_oralis_SK313__.RAST.CDS.2063 | -
ATPSedoheptulose 7-phosphate 1-phosphotransferase | ATP + Sedoheptulose 7-phosphate → ADP + H+ + Sedoheptulose 1,7-bisphosphate | cytosol | 2.7.1.11 | Streptococcus_oralis_SK313__.RAST.CDS.942 or Streptococcus_oralis_SK313__.RAST.CDS.943 | -
Sedoheptulose 1,7-bisphosphate D-glyceraldehyde-3-phosphate-lyase | Sedoheptulose 1,7-bisphosphate ⇌ Dihydroxyacetone phosphate + D-Erythrose 4-phosphate | cytosol | 4.1.2.13 | Streptococcus_oralis_SK313__.RAST.CDS.1224 | -
beta-D-Glucose-6-phosphateNADP+ 1-oxoreductase | beta-D-glucose 6-phosphate + NADP+ ⇌ 6-phospho-D-glucono-1,5-lactone + H+ + NADPH | cytosol | 1.1.1.49 | Streptococcus_oralis_SK313__.RAST.CDS.695 | -
6-Phosphogluconolactonase | 6-phospho-D-glucono-1,5-lactone + H2O → 6-Phospho-D-gluconate + H+ | cytosol | 3.1.1.31 | Streptococcus_oralis_SK313__.RAST.CDS.915 | -
Phosphogluconate Dehydrogenase | 6-Phospho-D-gluconate + NADP+ → CO2 + NADPH + D-ribulose 5-phosphate(2-) | cytosol | 1.1.1.351, 1.1.1.44 | Streptococcus_oralis_SK313__.RAST.CDS.1421 or Streptococcus_oralis_SK313__.RAST.CDS.1422 | -
Ribulose 5-Phosphate 3-Epimerase | D-ribulose 5-phosphate(2-) ⇌ D-xylulose 5-phosphate(2-) | cytosol | 5.1.3.1 | Streptococcus_oralis_SK313__.RAST.CDS.1978 | -
Ribose-5-Phosphate Isomerase | alpha-D-Ribose 5-phosphate ⇌ D-ribulose 5-phosphate(2-) | cytosol | 5.3.1.6 | Streptococcus_oralis_SK313__.RAST.CDS.987 | -
phosphogluconate dehydrogenase, NAD-dependent | 6-Phospho-D-gluconate + NAD+ → CO2 + NADH + D-ribulose 5-phosphate(2-) | cytosol | - | Streptococcus_oralis_SK313__.RAST.CDS.1421 or Streptococcus_oralis_SK313__.RAST.CDS.1422 | -
glucose 6-phosphate dehydrogenase | D-Glucose 6-phosphate + NADP+ → 6-phospho-D-glucono-1,5-lactone + H+ + NADPH | cytosol | - | Streptococcus_oralis_SK313__.RAST.CDS.695 | -
Phosphopentomutase | alpha-D-Ribose 1-phosphate ⇌ alpha-D-Ribose 5-phosphate | cytosol | 5.4.2.-, 5.4.2.2, 5.4.2.7 | Streptococcus_oralis_SK313__.RAST.CDS.986 | -
Phosphoribosylpyrophosphate Synthetase | ATP + alpha-D-Ribose 5-phosphate ⇌ AMP + H+ + 5-Phospho-alpha-D-ribose 1-diphosphate | cytosol | 2.7.6.1 | Streptococcus_oralis_SK313__.RAST.CDS.718 or Streptococcus_oralis_SK313__.RAST.CDS.61 | -
Xylitol Dehydrogenase (D-Xyulose-Forming) | NAD+ + xylitol ⇌ H+ + NADH + D-xylulose | cytosol | 1.1.1.9 | Streptococcus_oralis_SK313__.RAST.CDS.891 | -
2-Deoxy-D-Ribose 1-Phosphate 1, 5-Phosphomutase Ec:5.4.2.7 | 2-Deoxy-D-ribose 1-phosphate ⇌ 2-deoxy-D-ribose 5-phosphate(2-) | cytosol | 5.4.2.7 | Streptococcus_oralis_SK313__.RAST.CDS.986 | -

Subsystem: Pentose phosphate pathway